Lactobacillus reuteri mlc3 (Tjmoutinho/Lactobacillus): Histidine metabolism
Organism: Limosilactobacillus reuteri subsp. pararodentium
4 reactions and 4 genes.
The model file names no subsystems; reactions are grouped by the subsystem or pathway that their identifiers have in BiGG, VMH, KEGG or MetaCyc, so a group may be only a fragment of its pathway.

1. beta-Alanyl-N(pai)-methyl-L-histidine hydrolase, EC 3.4.13.20, 3.4.13.5
   H2O + Anserine <-> beta-Alanine + 1-Methylhistidine  (cytosol)
   Genes: 863369_._3_._peg_._1501

2. N-Formimino-L-glutamate formiminohydrolase, EC 3.5.3.8
   L-Glutamate + Formamide -> H2O + N-Formimino-L-glutamate  (cytosol)
   Genes: 863369_._3_._peg_._473

3. 5-Formiminotetrahydrofolate:L-glutamate N-formiminotransferase, EC 2.1.2.5
   L-Glutamate + 5-Formiminotetrahydrofolate <-> Tetrahydrofolate + N-Formimino-L-glutamate  (cytosol)
   Genes: 863369_._3_._peg_._1597

4. D-erythro-1-(Imidazol-4-yl)glycerol 3-phosphate hydro-lyase, EC 4.2.1.19
   D-erythro-imidazol-glycerol-phosphate -> H2O + imidazole acetol-phosphate  (cytosol)
   Genes: 863369_._3_._peg_._1566

Genes: 863369_._3_._peg_._1501, 863369_._3_._peg_._473, 863369_._3_._peg_._1566, 863369_._3_._peg_._1597